A KEGG organism pathway
Organism: Pseudomonas aeruginosa PAO581 (Prokaryotes > Bacteria > other Gammaproteobacteria > Pseudomonas)
Derived from the reference map by orthology, which does not show that the pathway is active here.

## Reaction sequence 1
(1) Benzoate => (1R,6S)-1,6-Dihydroxycyclohexa-2,4-diene-1-carboxylate. Benzoate + NADH + H+ + Oxygen <=> (1R,6S)-1,6-Dihydroxycyclohexa-2,4-diene-1-carboxylate + NAD+ (R05621, EC 1.14.12.10). Catalysed by benzoate/toluate 1,2-dioxygenase subunit alpha: benA (M801_2454); benzoate/toluate 1,2-dioxygenase subunit beta: benB (M801_2453); benzoate/toluate 1,2-dioxygenase reductase component: M801_2452.
(2) (1R,6S)-1,6-Dihydroxycyclohexa-2,4-diene-1-carboxylate => Catechol. (1R,6S)-1,6-Dihydroxycyclohexa-2,4-diene-1-carboxylate + NAD+ <=> Catechol + NADH + CO2 + H+ (R00813, EC 1.3.1.25). Catalysed by dihydroxycyclohexadiene carboxylate dehydrogenase: M801_2451.
(3) New starting compound: Toluate => cis-1,2-Dihydroxy-4-methylcyclohexa-3,5-diene-1-carboxylate. Toluate + Oxygen + NADH + H+ <=> cis-1,2-Dihydroxy-4-methylcyclohexa-3,5-diene-1-carboxylate + NAD+ (R05290, EC 1.14.12.-). Catalysed by benzoate/toluate 1,2-dioxygenase subunit alpha: benA; benzoate/toluate 1,2-dioxygenase subunit beta: benB; benzoate/toluate 1,2-dioxygenase reductase component: M801_2452.
(4) cis-1,2-Dihydroxy-4-methylcyclohexa-3,5-diene-1-carboxylate => 4-Methylcatechol. cis-1,2-Dihydroxy-4-methylcyclohexa-3,5-diene-1-carboxylate + NAD+ <=> 4-Methylcatechol + CO2 + NADH + H+ (R05292, EC 1.3.1.67). Catalysed by dihydroxycyclohexadiene carboxylate dehydrogenase: M801_2451.
(5) New starting compound: o-Toluate => 1,2-Dihydroxy-6-methylcyclohexa-3,5-dienecarboxylate. o-Toluate + Oxygen + NADH + H+ <=> 1,2-Dihydroxy-6-methylcyclohexa-3,5-dienecarboxylate + NAD+ (R05428, EC 1.14.12.-). Catalysed by benzoate/toluate 1,2-dioxygenase subunit alpha: benA; benzoate/toluate 1,2-dioxygenase subunit beta: benB; benzoate/toluate 1,2-dioxygenase reductase component: M801_2452.
(6) 1,2-Dihydroxy-6-methylcyclohexa-3,5-dienecarboxylate => 2,3-Dihydroxytoluene. 1,2-Dihydroxy-6-methylcyclohexa-3,5-dienecarboxylate + NAD+ <=> 2,3-Dihydroxytoluene + NADH + CO2 + H+ (R05314, EC 1.3.1.68). Catalysed by dihydroxycyclohexadiene carboxylate dehydrogenase: M801_2451.
(7) New starting compound: m-Methylbenzoate => 1,6-Dihydroxy-5-methylcyclohexa-2,4-dienecarboxylate. m-Methylbenzoate + NADH + Oxygen + H+ <=> 1,6-Dihydroxy-5-methylcyclohexa-2,4-dienecarboxylate + NAD+ (R05665, EC 1.14.12.-). Catalysed by benzoate/toluate 1,2-dioxygenase subunit alpha: benA; benzoate/toluate 1,2-dioxygenase subunit beta: benB; benzoate/toluate 1,2-dioxygenase reductase component: M801_2452.
(8) 1,6-Dihydroxy-5-methylcyclohexa-2,4-dienecarboxylate => 2,3-Dihydroxytoluene. 1,6-Dihydroxy-5-methylcyclohexa-2,4-dienecarboxylate + NAD+ <=> 2,3-Dihydroxytoluene + CO2 + NADH + H+ (R05309, EC 1.3.1.-). Catalysed by dihydroxycyclohexadiene carboxylate dehydrogenase: M801_2451.

## Reaction sequence 2
(1) 3,4-Dihydroxyphenylacetate => 2-Hydroxy-5-carboxymethylmuconate semialdehyde. 3,4-Dihydroxyphenylacetate + Oxygen <=> 2-Hydroxy-5-carboxymethylmuconate semialdehyde (R03303, EC 1.13.11.15). Catalysed by 3,4-dihydroxyphenylacetate 2,3-dioxygenase: hpaD (M801_4122).
(2) 2-Hydroxy-5-carboxymethylmuconate semialdehyde => 5-Carboxymethyl-2-hydroxymuconate. 2-Hydroxy-5-carboxymethylmuconate semialdehyde + NAD+ + H2O <=> 5-Carboxymethyl-2-hydroxymuconate + NADH + H+ (R04418, EC 1.2.1.60). Catalysed by 5-carboxymethyl-2-hydroxymuconic-semialdehyde dehydrogenase: hpaE (M801_4121).
(3) 5-Carboxymethyl-2-hydroxymuconate <=> 5-Carboxy-2-oxohept-3-enedioate (R04379, EC 5.3.3.10). Catalysed by 5-carboxymethyl-2-hydroxymuconate isomerase: M801_2027, hpcD (M801_4123).
(4) 5-Carboxy-2-oxohept-3-enedioate => 2-Hydroxyhepta-2,4-dienedioate. 5-Carboxy-2-oxohept-3-enedioate <=> 2-Hydroxyhepta-2,4-dienedioate + CO2 (R04380, EC 4.1.1.68). Catalysed by 5-oxopent-3-ene-1,2,5-tricarboxylate decarboxylase / 2-hydroxyhepta-2,4-diene-1,7-dioate isomerase: hpaG (M801_4119), hpaG (M801_4120).
(5) 2-Hydroxyhepta-2,4-dienedioate => 2-Oxohept-3-enedioate. 2-Oxohept-3-enedioate <=> 2-Hydroxyhepta-2,4-dienedioate (R04134, EC 5.3.3.-). Catalysed by 5-oxopent-3-ene-1,2,5-tricarboxylate decarboxylase / 2-hydroxyhepta-2,4-diene-1,7-dioate isomerase: hpaG.

## Reaction sequence 3
(1) Catechol => cis,cis-Muconate. Catechol + Oxygen <=> cis,cis-Muconate (R00817, EC 1.13.11.1). Catalysed by catechol 1,2-dioxygenase: catA (M801_2443).
(2) cis,cis-Muconate <=> (S)-5-Oxo-2,5-dihydrofuran-2-acetate (R06989, EC 5.5.1.1). Catalysed by muconate cycloisomerase: catB (M801_2445).
(3) (S)-5-Oxo-2,5-dihydrofuran-2-acetate <=> 2-Oxo-2,3-dihydrofuran-5-acetate (R06990, EC 5.3.3.4). Catalysed by muconolactone D-isomerase: catC (M801_2444).
(4) 2-Oxo-2,3-dihydrofuran-5-acetate => 3-Oxoadipate. 2-Oxo-2,3-dihydrofuran-5-acetate + H2O <=> 3-Oxoadipate (R02991, EC 3.1.1.24). Catalysed by 3-oxoadipate enol-lactonase: pcaD (M801_237), M801_3203, pcaD (M801_492).

## Further reactions
* p-Cumate => cis-2,3-Dihydroxy-2,3-dihydro-p-cumate. p-Cumate + Oxygen + NADH + H+ <=> cis-2,3-Dihydroxy-2,3-dihydro-p-cumate + NAD+ (R05247, EC 1.14.12.25). Catalysed by p-cumate 2,3-dioxygenase subunit alpha: M801_2147; p-cumate 2,3-dioxygenase subunit beta: M801_2149.
* 4-Methylcatechol => 3-Methyl-cis,cis-hexadienedioate. 4-Methylcatechol + Oxygen <=> 3-Methyl-cis,cis-hexadienedioate (R05299, EC 1.13.11.1). Catalysed by catechol 1,2-dioxygenase: catA.
* 3-Methyl-cis,cis-hexadienedioate <=> 3-Methylmuconolactone (R09229, EC 5.5.1.1). Catalysed by muconate cycloisomerase: catB.
* Toluate => cis-1,2-Dihydroxy-4-methylcyclohexa-3,5-diene-1-carboxylate. Toluate + Oxygen + NADPH + H+ <=> cis-1,2-Dihydroxy-4-methylcyclohexa-3,5-diene-1-carboxylate + NADP+ (R05291, EC 1.14.12.-). Catalysed by benzoate/toluate 1,2-dioxygenase subunit alpha: benA; benzoate/toluate 1,2-dioxygenase subunit beta: benB; benzoate/toluate 1,2-dioxygenase reductase component: M801_2452.
* cis-1,2-Dihydroxy-4-methylcyclohexa-3,5-diene-1-carboxylate => 4-Methylcatechol. cis-1,2-Dihydroxy-4-methylcyclohexa-3,5-diene-1-carboxylate + NADP+ <=> 4-Methylcatechol + CO2 + NADPH + H+ (R05293, EC 1.3.1.67). Catalysed by dihydroxycyclohexadiene carboxylate dehydrogenase: M801_2451.
* 3,4-Dihydroxybenzoate => 3-Carboxy-cis,cis-muconate. 3,4-Dihydroxybenzoate + Oxygen <=> 3-Carboxy-cis,cis-muconate (R01631, EC 1.13.11.3). Catalysed by protocatechuate 3,4-dioxygenase, alpha subunit: pcaG (M801_160); protocatechuate 3,4-dioxygenase, beta subunit: pcaH (M801_159).
* 3-Carboxy-cis,cis-muconate => 2-Carboxy-2,5-dihydro-5-oxofuran-2-acetate. 2-Carboxy-2,5-dihydro-5-oxofuran-2-acetate <=> 3-Carboxy-cis,cis-muconate (R03307, EC 5.5.1.2). Catalysed by 3-carboxy-cis,cis-muconate cycloisomerase: pcaB (M801_236).
* 2-Carboxy-2,5-dihydro-5-oxofuran-2-acetate => 2-Oxo-2,3-dihydrofuran-5-acetate. 2-Carboxy-2,5-dihydro-5-oxofuran-2-acetate <=> 2-Oxo-2,3-dihydrofuran-5-acetate + CO2 (R03470, EC 4.1.1.44). Catalysed by 4-carboxymuconolactone decarboxylase: pcaC (M801_238), M801_4497.
* 4-Hydroxybenzoate => 3,4-Dihydroxybenzoate. 4-Hydroxybenzoate + Oxygen + NADPH + H+ <=> 3,4-Dihydroxybenzoate + NADP+ + H2O (R01298, EC 1.14.13.2). Catalysed by p-hydroxybenzoate 3-monooxygenase: pobA (M801_253).
* Benzoate => (1R,6S)-1,6-Dihydroxycyclohexa-2,4-diene-1-carboxylate. Benzoate + NADPH + H+ + Oxygen <=> (1R,6S)-1,6-Dihydroxycyclohexa-2,4-diene-1-carboxylate + NADP+ (R05622, EC 1.14.12.10). Catalysed by benzoate/toluate 1,2-dioxygenase subunit alpha: benA; benzoate/toluate 1,2-dioxygenase subunit beta: benB; benzoate/toluate 1,2-dioxygenase reductase component: M801_2452.
* Phenol => 4-Hydroxybenzoate. 4-Hydroxybenzoate <=> Phenol + CO2 (R01238, EC 4.1.1.61). Catalysed by flavin prenyltransferase: M801_4014.
* epsilon-Caprolactone => 6-Hydroxyhexanoic acid. epsilon-Caprolactone + H2O <=> 6-Hydroxyhexanoic acid (R03751, EC 3.1.1.83). Catalysed by epsilon-lactone hydrolase: M801_2162.
* 4-Hydroxyphenylacetate => 3,4-Dihydroxyphenylacetate. 4-Hydroxyphenylacetate + Oxygen + NADH + H+ <=> 3,4-Dihydroxyphenylacetate + NAD+ + H2O (R02698, EC 1.14.14.9). Catalysed by 4-hydroxyphenylacetate 3-monooxygenase: hpaB (M801_4087); flavin reductase (NADH): hpaC (M801_4088).
* (4R,7R)-4-Isopropenyl-7-methyl-2-oxo-oxepanone => (3R)-6-Hydroxy-3-isopropenyl-heptanoate. (4R,7R)-4-Isopropenyl-7-methyl-2-oxo-oxepanone + H2O <=> (3R)-6-Hydroxy-3-isopropenyl-heptanoate (R06390, EC 3.1.1.83). Catalysed by epsilon-lactone hydrolase: M801_2162.
* 1-Hydroxymethylnaphthalene => 1-Naphthaldehyde. 1-Hydroxymethylnaphthalene + NAD+ <=> 1-Naphthaldehyde + NADH + H+ (R06917, EC 1.1.1.1). Catalysed by S-(hydroxymethyl)glutathione dehydrogenase / alcohol dehydrogenase: M801_3618; alcohol dehydrogenase, propanol-preferring: M801_5478.
* (2-Naphthyl)methanol => 2-Naphthaldehyde. (2-Naphthyl)methanol + NAD+ <=> 2-Naphthaldehyde + NADH + H+ (R06927, EC 1.1.1.1). Catalysed by S-(hydroxymethyl)glutathione dehydrogenase / alcohol dehydrogenase: M801_3618; alcohol dehydrogenase, propanol-preferring: M801_5478.
* 2-Fluorobenzoate => 6-Fluorocyclohexadiene-cis,cis-1,2-diol-1-carboxylate. 2-Fluorobenzoate + NADH + H+ + Oxygen <=> 6-Fluorocyclohexadiene-cis,cis-1,2-diol-1-carboxylate + NAD+ (R08101, EC 1.14.12.10). Catalysed by benzoate/toluate 1,2-dioxygenase subunit alpha: benA; benzoate/toluate 1,2-dioxygenase subunit beta: benB; benzoate/toluate 1,2-dioxygenase reductase component: M801_2452.
* 3-Fluorobenzoate => 5-Fluorocyclohexadiene-cis,cis-1,2-diol-1-carboxylate. 3-Fluorobenzoate + NADH + H+ + Oxygen <=> 5-Fluorocyclohexadiene-cis,cis-1,2-diol-1-carboxylate + NAD+ (R08109, EC 1.14.12.10). Catalysed by benzoate/toluate 1,2-dioxygenase subunit alpha: benA; benzoate/toluate 1,2-dioxygenase subunit beta: benB; benzoate/toluate 1,2-dioxygenase reductase component: M801_2452.
* 5-Fluorocyclohexadiene-cis,cis-1,2-diol-1-carboxylate => 4-Fluorocatechol. 5-Fluorocyclohexadiene-cis,cis-1,2-diol-1-carboxylate + NAD+ <=> 4-Fluorocatechol + NADH + CO2 + H+ (R08112, EC 1.3.1.25). Catalysed by dihydroxycyclohexadiene carboxylate dehydrogenase: M801_2451.
* 4-Fluorobenzoate => 4-Fluorocyclohexadiene-cis,cis-1,2-diol-1-carboxylate. 4-Fluorobenzoate + NADH + H+ + Oxygen <=> 4-Fluorocyclohexadiene-cis,cis-1,2-diol-1-carboxylate + NAD+ (R08110, EC 1.14.12.10). Catalysed by benzoate/toluate 1,2-dioxygenase subunit alpha: benA; benzoate/toluate 1,2-dioxygenase subunit beta: benB; benzoate/toluate 1,2-dioxygenase reductase component: M801_2452.
* 4-Fluorocyclohexadiene-cis,cis-1,2-diol-1-carboxylate => 4-Fluorocatechol. 4-Fluorocyclohexadiene-cis,cis-1,2-diol-1-carboxylate + NAD+ <=> 4-Fluorocatechol + NADH + CO2 + H+ (R08113, EC 1.3.1.25). Catalysed by dihydroxycyclohexadiene carboxylate dehydrogenase: M801_2451.

Name of this pathway: Degradation of aromatic compounds - Pseudomonas aeruginosa PAO581
KEGG pathway paeo01220
Class: Pathway map

## Modules complete in this genome
* Homoprotocatechuate degradation, homoprotocatechuate => 2-oxohept-3-enedioate (M00533)
* Benzoate degradation, benzoate => catechol / methylbenzoate => methylcatechol (M00551)
* Catechol ortho-cleavage, catechol => 3-oxoadipate (M00568)
